One subsystem of Gut microbiome atlas model msp_0551, a genome-scale metabolic model of [Eubacterium] sp. CAG:192 (metagenomic species pangenome msp_0551): 12 reactions.
The model file names no subsystems; reactions are grouped by the subsystem or pathway that their identifiers have in BiGG, VMH, KEGG or MetaCyc, so a group may be only a fragment of its pathway.

- NAD + CoA + Acetaldehyde → NADH + Acetyl-CoA + H+ in the cytosol. acetaldehyde:NAD+ oxidoreductase (CoA-acetylating) (EC 1.2.1.10), no gene assigned.
- Acetyl-CoA + D-Phenylalanine → CoA + H+ + N-Acetyl-D-phenylalanine in the cytosol. Acetyl-CoA:D-amino-acid N-acetyltransferase (EC 2.3.1.36), no gene assigned.
- 2-Oxoglutarate + L-Phenylalanine ⇌ L-Glutamate + Phenylpyruvate in the cytosol. L-Phenylalanine:2-oxoglutarate aminotransferase (EC 2.6.1.1, 2.6.1.1, 2.6.1.9, 2.6.1.5, 2.6.1.57, 2.6.1.58, 2.6.1.9), no gene assigned.
- Pyruvate + Acetaldehyde ⇌ 4-Hydroxy-2-oxovalerate in the cytosol. 4-hydroxy-2-oxopentanoate pyruvate-lyase (EC 4.1.3.39), no gene assigned.
- CoA + 3-Oxoadipyl-CoA → Acetyl-CoA + Succinyl-CoA in the cytosol. Succinyl-CoA:acetyl-CoA C-acyltransferase (EC 2.3.1.16, 2.3.1.174), no gene assigned.
- H2O + Hippurate ⇌ Glycine + Benzoate in the cytosol. N-Benzoylglycine amidohydrolase (EC 3.5.1.32), no gene assigned.
- S-Adenosyl-L-methionine + Caffeoyl-CoA → S-Adenosyl-homocysteine + H+ + Feruloyl-CoA in the cytosol. S-Adenosyl-L-methionine:caffeoyl-CoA 3-O-methyltransferase (EC 2.1.1.104), no gene assigned.
- ATP + CoA + PACT → PPi + AMP + Phenylacetyl-CoA in the cytosol. Phenylacetate:CoA ligase (EC 6.2.1.30), no gene assigned.
- H2O + 2-Hydroxy-6-oxonona-2,4-diene-1,9-dioate → Succinate + H+ + Oxopent-4-enoate in the cytosol. 2-hydroxy-6-ketonona-2,4-dienedioic acid hydrolase (EC 3.7.1.-), no gene assigned.
- NADH + H+ + alpha-Tolualdehyde → NAD + 2-phenylethanol in the cytosol. Phenylethylalcohol:NAD+ oxidoreductase (EC 1.1.1.90), no gene assigned.
- H2O + 2-Hydroxy-6-ketononatrienedioate → H+ + Fumarate + Oxopent-4-enoate in the cytosol. 2-hydroxy-6-ketononotrienedioate hydrolase (EC 3.7.1.-), no gene assigned.
- NADH + H+ + 3-Oxoadipyl-CoA → NAD + (3S)-3-Hydroxyadipyl-CoA in the cytosol. (S)-3-hydroxyacyl-CoA:NAD+ oxidoreductase (EC 1.1.1.35), no gene assigned.

Subsystem: Phenylalanine metabolism